De Novo Triacylglycerol Biosynthesis TG(22:0/20:5(5Z,8Z,11Z,14Z,17Z)/22:5(7Z,10Z,13Z,16Z,19Z)) (PW136058)

Organism: Mus musculus
Category: Metabolic
Propagated by homology from PW020901

Summary
A triglyceride (TG, triacylglycerol, TAG, or triacylglyceride) is an ester derived from glycerol and three fatty acids. Triglycerides are the main constituents of body fat in humans and other animals, as well as vegetable fat. They are also present in the blood to enable the bidirectional transference of adipose fat and blood glucose from the liver, and are a major component of human skin oils. (Wikipedia) De novo biosynthesis of triglycerides is also known as the phosphatidic acid pathway, and it is mainly associated with the liver and adipose tissue. All membrane-localized enzymes are coloured dark green in the image. First, dihydroxyacetone phosphate (or glycerone phosphate) from glycolysis is used by the cytosolic enzyme glycerol-3-phosphate dehydrogenase [NAD(+)] to synthesize sn-glycerol 3-phosphate. Second, the mitochondrial outer membrane enzyme glycerol-3-phosphate acyltransferase esterifies an acyl-group to the sn-1 position of sn-glycerol 3-phosphate to form 1-acyl-sn-glycerol 3-phosphate (lysophosphatidic acid or LPA). The next three steps are localized to the endoplasmic reticulum membrane. The enzyme 1-acyl-sn-glycerol-3-phosphate acyltransferase converts LPA into phosphatidic acid (1,2-diacyl-sn-glycerol 3-phosphate) by esterifying an acyl-group to the sn-2 position of the glycerol backbone. Next, magnesium-dependent phosphatidate phosphatase catalyzes the conversion of phosphatidic acid into diacylglycerol. Last, the enzyme diacylglycerol O-acyltransferase synthesizes triacylglycerol from diacylglycerol and a fatty acyl-CoA.

Reactions among these elements
1. Dihydroxyacetone phosphate + NADH => Glycerol 3-phosphate + NAD; catalysed by Glycerol-3-phosphate dehydrogenase [NAD(+)], cytoplasmic (Gpd1)
2. Docosanoyl-CoA + Glycerol 3-phosphate => Coenzyme A + LysoPA(22:0/0:0); catalysed by Glycerol-3-phosphate acyltransferase (Gpam)
3. LysoPA(22:0/0:0) + Eicosapentaenoyl-CoA => Coenzyme A + PA(22:0/20:5(5Z,8Z,11Z,14Z,17Z)); catalysed by 1-Acyl-sn-glycerol-3-phosphate acyltransferase
4. PA(22:0/20:5(5Z,8Z,11Z,14Z,17Z)) + Water => DG(22:0/20:5(5Z,8Z,11Z,14Z,17Z)/0:0) + Phosphate; catalysed by Phosphatidate phosphatase
5. DG(22:0/20:5(5Z,8Z,11Z,14Z,17Z)/0:0) + Clupanodonoyl-CoA => TG(22:0/20:5(5Z,8Z,11Z,14Z,17Z)/22:5(7Z,10Z,13Z,16Z,19Z)) + Coenzyme A; catalysed by Diacylglycerol O-acyltransferase

Proteins
Glycerol-3-phosphate dehydrogenase [NAD(+)], cytoplasmic (Gpd1, P13707)

Metabolites
Clupanodonoyl-CoA; Coenzyme A; DG(22:0/20:5(5Z,8Z,11Z,14Z,17Z)/0:0); Dihydroxyacetone phosphate; Docosanoyl-CoA; Eicosapentaenoyl-CoA; Glycerol 3-phosphate; Hydrogen Ion; LysoPA(22:0/0:0); NAD; NADH; PA(22:0/20:5(5Z,8Z,11Z,14Z,17Z)); Phosphate; TG(22:0/20:5(5Z,8Z,11Z,14Z,17Z)/22:5(7Z,10Z,13Z,16Z,19Z)); Water